One subsystem of Path2Models BMID000000142291, a genome-scale metabolic model of Chlamydophila psittaci (strain RD1): 22 reactions and 19 genes.
The model assigns no subsystems; reactions are grouped by the KEGG pathway of their KEGG reaction, so a group may be only a fragment of its pathway. Arrows are two-way because the pipeline did not curate directions.

1. D-fructose-1,6-bisphosphate D-glyceraldehyde-3-phosphate-lyase (glycerone-phosphate-forming), EC 4.1.2.13
   D-fructofuranose 1,6-bisphosphate(4-) <=> D-glyceraldehyde 3-phosphate + glycerone phosphate  (intracellular)
   Genes: Cpsi_4911

2. D-glyceraldehyde-3-phosphate:NAD+ oxidoreductase (phosphorylating), EC 1.2.1.12, 1.2.1.13, 1.2.1.59
   H(+) + NADH(2-) + 3-phosphonato-D-glyceroyl phosphate(4-) <=> D-glyceraldehyde 3-phosphate + NAD(+) + phosphate  (intracellular)
   Genes: Cpsi_1271

3. D-glyceraldehyde-3-phosphate aldose-ketose-isomerase, EC 5.3.1.1
   glycerone phosphate <=> D-glyceraldehyde 3-phosphate  (intracellular)
   Genes: Cpsi_3131

4. D-glyceraldehyde-3-phosphate:NADP+ oxidoreductase (phosphorylating), EC 1.2.1.13, 1.2.1.59
   H(+) + 3-phosphonato-D-glyceroyl phosphate(4-) + NADPH <=> NADP(+) + D-glyceraldehyde 3-phosphate + phosphate  (intracellular)
   Genes: Cpsi_1271

5. enzyme N6-(dihydrolipoyl)lysine:NAD+ oxidoreductase, EC 1.8.1.4
   H(+) + NADH(2-) + Enzyme N6-(lipoyl)lysine <=> dihydrolipoylprotein + NAD(+)  (intracellular)
   Genes: Cpsi_9191 or Cpsi_2311 or Cpsi_4121 or Cpsi_4131 or Cpsi_3261 or Cpsi_4681 or Cpsi_4691 or Cpsi_4701

6. acetyl-CoA:enzyme N6-(dihydrolipoyl)lysine S-acetyltransferase, EC 2.3.1.12
   dihydrolipoylprotein + acetyl-CoA(4-) <=> CoA + [Dihydrolipoyllysine-residue acetyltransferase] S-acetyldihydrolipoyllysine  (intracellular)
   Genes: Cpsi_4681 or Cpsi_4691 or Cpsi_4701 or Cpsi_9191

7. R03270, EC 1.2.4.1
   H(+) + [Dihydrolipoyllysine-residue acetyltransferase] S-acetyldihydrolipoyllysine + Thiamine diphosphate <=> 2-Hydroxyethyl-ThPP + Enzyme N6-(lipoyl)lysine  (intracellular)
   Genes: Cpsi_4691 or Cpsi_4701 or Cpsi_4681 or Cpsi_9191

8. pyruvate:thiamin diphosphate acetaldehydetransferase (decarboxylating), EC 1.2.4.1, 2.2.1.6, 4.1.1.1
   H(+) + H(+) + pyruvate + Thiamine diphosphate <=> CO(2) + 2-Hydroxyethyl-ThPP  (intracellular)
   Genes: Cpsi_4691 or Cpsi_4701 or Cpsi_4681 or Cpsi_9191

9. GTP:oxaloacetate carboxy-lyase (adding GTP;phosphoenolpyruvate-forming), EC 4.1.1.32
   H(+) + oxaloacetate + GTP <=> CO(2) + GDP(2-) + phosphoenolpyruvate  (intracellular)
   Genes: Cpsi_9011

10. ITP:oxaloacetate carboxy-lyase (adding ITP; phosphoenolpyruvate-forming), EC 4.1.1.32, 4.1.1.49
   H(+) + CO(2) + phosphoenolpyruvate + IDP <=> ITP(3-) + oxaloacetate  (intracellular)
   Genes: Cpsi_9011

11. ATP:oxaloacetate carboxy-lyase (transphosphorylating;phosphoenolpyruvate-forming), EC 4.1.1.49
   CO(2) + ADP + phosphoenolpyruvate <=> ATP + oxaloacetate  (intracellular)
   Genes: Cpsi_9011

12. pyruvate:ferredoxin 2-oxidoreductase (CoA-acetylating), EC 1.2.7.-, 1.2.7.1
   H(+) + CO(2) + reduced ferredoxin + acetyl-CoA(4-) <=> CoA + oxidized ferredoxin + pyruvate  (intracellular)
   Genes: Cpsi_4681 or Cpsi_4691 or Cpsi_4701 or Cpsi_9191

13. ATP:pyruvate 2-O-phosphotransferase, EC 2.7.1.40
   pyruvate + ATP <=> H(+) + ADP + phosphoenolpyruvate  (intracellular)
   Genes: Cpsi_6591 or Cpsi_1331

14. 2-phospho-D-glycerate hydro-lyase (phosphoenolpyruvate-forming), EC 4.2.1.11
   H2O + phosphoenolpyruvate <=> 2-phospho-D-glycerate  (intracellular)
   Genes: Cpsi_9491

15. 2-Phospho-D-glycerate 2,3-phosphomutase, EC 5.4.2.1, 5.4.2.4
   3-phospho-D-glycerate <=> 2-phospho-D-glycerate  (intracellular)
   Genes: Cpsi_8891

16. ATP:D-fructose-6-phosphate 1-phosphotransferase, EC 2.7.1.11
   H(+) + D-fructofuranose 1,6-bisphosphate(4-) + ADP <=> ATP + beta-D-fructofuranose 6-phosphate(2-)  (intracellular)
   Genes: Cpsi_5931

17. alpha-D-Glucose 6-phosphate ketol-isomerase, EC 5.3.1.9
   beta-D-fructofuranose 6-phosphate(2-) <=> alpha-D-glucose 6-phosphate(2-)  (intracellular)
   Genes: Cpsi_7201

18. alpha-D-Glucose 6-phosphate ketol-isomerase, EC 5.1.3.15, 5.3.1.9
   alpha-D-glucose 6-phosphate(2-) <=> beta-D-glucose 6-phosphate(2-)  (intracellular)
   Genes: Cpsi_7201

19. D-glucose-6-phosphate aldose-ketose-isomerase, EC 5.3.1.9
   beta-D-fructofuranose 6-phosphate(2-) <=> beta-D-glucose 6-phosphate(2-)  (intracellular)
   Genes: Cpsi_7201

20. D-Fructose-1,6-bisphosphate 1-phosphohydrolase, EC 3.1.3.11
   H2O + D-fructofuranose 1,6-bisphosphate(4-) <=> beta-D-fructofuranose 6-phosphate(2-) + phosphate  (intracellular)
   Genes: Cpsi_5931

21. ADP:D-fructose-6-phosphate 1-phosphotransferase, EC 2.7.1.146
   H(+) + AMP + D-fructofuranose 1,6-bisphosphate(4-) <=> ADP + beta-D-fructofuranose 6-phosphate(2-)  (intracellular)
   Genes: Cpsi_5931

22. ATP:3-phospho-D-glycerate 1-phosphotransferase, EC 2.7.2.3
   3-phosphonato-D-glyceroyl phosphate(4-) + ADP <=> 3-phospho-D-glycerate + ATP  (intracellular)
   Genes: Cpsi_0731

Genes: Cpsi_4911, Cpsi_4691, Cpsi_4701, Cpsi_4681, Cpsi_9191, Cpsi_6591, Cpsi_1331, Cpsi_9491, Cpsi_8891, Cpsi_1271, Cpsi_3131, Cpsi_5931, Cpsi_7201, Cpsi_2311, Cpsi_4121, Cpsi_4131, Cpsi_3261, Cpsi_0731, Cpsi_9011

Subsystem: Glycolysis / Gluconeogenesis